thioredoxin pathway in an organism or community that the file does not name
Subsystem of SGB_010 (petemeng/metagenomics-best-practices), a genome-scale metabolic model of an organism or community that the file does not name. It holds 3 reactions and 1 gene.

- H+ + NADPH + trdox → NADP + trdrd in the cytosol. NADPH:oxidized-thioredoxin oxidoreductase (EC 1.8.1.9), encoded by SGB_010__k141_19177_181. KEGG R02016; MetaNetX MNXR104766.
- NADPH + S-Glutathionyl-L-cysteine → NADP + L-Cysteine + GSH in the cytosol. L-cysteine,glutathione:NADP+ oxidoreductase (disulfide-forming) (EC 1.8.1.9), encoded by SGB_010__k141_19177_181. KEGG R00900; MetaNetX MNXR106738.
- 2 H+ + 2 NADPH + Methylselenic acid → 2 H2O + 2 NADP + Methaneselenol in the cytosol. methaneselenol:NADP+ oxidoreductase (EC 1.8.1.9), encoded by SGB_010__k141_19177_181.